Transport, ER to Golgi in Yarrowia lipolytica CLIB122
Subsystem of paralleltestYl (jdtibochab/sensitivityAnalysis), a genome-scale metabolic model of Yarrowia lipolytica CLIB122. It holds 40 reactions.

1. ceramide-2' (sphinganine:n-C24:0OH) transport (1121)
   Ceramide 2' Phytosphingosinen C240 [endoplasmic reticulum] <=> Ceramide 2' Phytosphingosinen C240 [Golgi apparatus]

2. ceramide-2' (sphinganine:n-C26:0OH) transport (1122)
   Ceramide 2' Phytosphingosinen C260 [endoplasmic reticulum] <=> Ceramide 2' Phytosphingosinen C260 [Golgi apparatus]

3. ceramide-3 (Phytosphingosine:n-C24:0OH) transport (1123)
   Ceramide 3 Phytosphingosinen C240OH [endoplasmic reticulum] <=> Ceramide 3 Phytosphingosinen C240OH [Golgi apparatus]

4. ceramide-3 (Phytosphingosine:n-C26:0OH) transport (1124)
   Ceramide 3 Phytosphingosinen C260OH [endoplasmic reticulum] <=> Ceramide 3 Phytosphingosinen C260OH [Golgi apparatus]

5. ceramide transport (1676)
   Ceramide 1 Sphinganinen C240 [Golgi apparatus] <=> Ceramide 1 Sphinganinen C240 [endoplasmic reticulum]

6. ceramide transport (1677)
   Ceramide 2 Phytosphingosinen C240 [Golgi apparatus] <=> Ceramide 2 Phytosphingosinen C240 [endoplasmic reticulum]

7. ceramide transport (1678)
   Ceramide 4 Phytosphingosinen C240 [Golgi apparatus] <=> Ceramide 4 Phytosphingosinen C240 [endoplasmic reticulum]

8. ceramide transport (1679)
   Ceramide 1 Sphinganinen C260 [Golgi apparatus] <=> Ceramide 1 Sphinganinen C260 [endoplasmic reticulum]

9. ceramide transport (1680)
   Ceramide 2 Phytosphingosinen C260 [Golgi apparatus] <=> Ceramide 2 Phytosphingosinen C260 [endoplasmic reticulum]

10. ceramide transport (1681)
   Ceramide 4 Phytosphingosinen C260 [Golgi apparatus] <=> Ceramide 4 Phytosphingosinen C260 [endoplasmic reticulum]

11. IPC transport (1851)
   Inositol phosphorylceramide ceramide 1 24C yeast specific C4800H9500N100O1100P100 [Golgi apparatus] <=> Inositol phosphorylceramide ceramide 1 24C yeast specific C4800H9500N100O1100P100 [endoplasmic reticulum]

12. IPC transport (1852)
   Inositol phosphorylceramide ceramide 2 24C yeast specific C4800H9500N100O1200P100 [Golgi apparatus] <=> Inositol phosphorylceramide ceramide 2 24C yeast specific C4800H9500N100O1200P100 [endoplasmic reticulum]

13. IPC transport (1853)
   inositol-P-ceramide B' (C24) [Golgi apparatus] <=> inositol-P-ceramide B' (C24) [endoplasmic reticulum]

14. IPC transport (1854)
   Inositol phosphorylceramide ceramide 3 24C yeast specific C4800H9500N100O1300P100 [Golgi apparatus] <=> Inositol phosphorylceramide ceramide 3 24C yeast specific C4800H9500N100O1300P100 [endoplasmic reticulum]

15. IPC transport (1855)
   inositol-P-ceramide D (C24) [Golgi apparatus] <=> inositol-P-ceramide D (C24) [endoplasmic reticulum]

16. IPC transport (1856)
   Inositol phosphorylceramide ceramide 1 26C yeast specific C5000H9900N100O1100P100 [Golgi apparatus] <=> Inositol phosphorylceramide ceramide 1 26C yeast specific C5000H9900N100O1100P100 [endoplasmic reticulum]

17. IPC transport (1857)
   Inositol phosphorylceramide ceramide 2 26C yeast specific C5000H9900N100O1200P100 [Golgi apparatus] <=> Inositol phosphorylceramide ceramide 2 26C yeast specific C5000H9900N100O1200P100 [endoplasmic reticulum]

18. IPC transport (1858)
   inositol-P-ceramide B' (C26) [Golgi apparatus] <=> inositol-P-ceramide B' (C26) [endoplasmic reticulum]

19. IPC transport (1859)
   Inositol phosphorylceramide ceramide 3 26C yeast specific C5000H9900N100O1300P100 [Golgi apparatus] <=> Inositol phosphorylceramide ceramide 3 26C yeast specific C5000H9900N100O1300P100 [endoplasmic reticulum]

20. IPC transport (1860)
   inositol-P-ceramide D (C26) [Golgi apparatus] <=> inositol-P-ceramide D (C26) [endoplasmic reticulum]

21. M(IP)2C transport (1920)
   Mannose inositol P 2 ceramide ceramide 1 24C yeast specific C6000H11500N100O2400P200 [Golgi apparatus] <=> Mannose inositol P 2 ceramide ceramide 1 24C yeast specific C6000H11500N100O2400P200 [endoplasmic reticulum]

22. M(IP)2C transport (1921)
   Mannose inositol P 2 ceramide ceramide 2 24C yeast specific C6000H11500N100O2500P200 [Golgi apparatus] <=> Mannose inositol P 2 ceramide ceramide 2 24C yeast specific C6000H11500N100O2500P200 [endoplasmic reticulum]

23. M(IP)2C transport (1922)
   inositol phosphomannosylinositol phosphoceramide B' (C24) [Golgi apparatus] <=> inositol phosphomannosylinositol phosphoceramide B' (C24) [endoplasmic reticulum]

24. M(IP)2C transport (1923)
   Mannose inositol P 2 ceramide ceramide 3 24C yeast specific C6000H11500N100O2600P200 [Golgi apparatus] <=> Mannose inositol P 2 ceramide ceramide 3 24C yeast specific C6000H11500N100O2600P200 [endoplasmic reticulum]

25. M(IP)2C transport (1924)
   inositol phosphomannosylinositol phosphoceramide D (C24) [Golgi apparatus] <=> inositol phosphomannosylinositol phosphoceramide D (C24) [endoplasmic reticulum]

26. M(IP)2C transport (1925)
   Mannose inositol P 2 ceramide ceramide 1 26C yeast specific C6200H11900N100O2400P200 [Golgi apparatus] <=> Mannose inositol P 2 ceramide ceramide 1 26C yeast specific C6200H11900N100O2400P200 [endoplasmic reticulum]

27. M(IP)2C transport (1926)
   Mannose inositol P 2 ceramide ceramide 2 26C yeast specific C6200H11900N100O2500P200 [Golgi apparatus] <=> Mannose inositol P 2 ceramide ceramide 2 26C yeast specific C6200H11900N100O2500P200 [endoplasmic reticulum]

28. M(IP)2C transport (1927)
   inositol phosphomannosylinositol phosphoceramide B' (C26) [Golgi apparatus] <=> inositol phosphomannosylinositol phosphoceramide B' (C26) [endoplasmic reticulum]

29. M(IP)2C transport (1928)
   Mannose inositol P 2 ceramide ceramide 3 26C yeast specific C6200H11900N100O2600P200 [Golgi apparatus] <=> Mannose inositol P 2 ceramide ceramide 3 26C yeast specific C6200H11900N100O2600P200 [endoplasmic reticulum]

30. M(IP)2C transport (1929)
   inositol phosphomannosylinositol phosphoceramide D (C26) [Golgi apparatus] <=> inositol phosphomannosylinositol phosphoceramide D (C26) [endoplasmic reticulum]

31. MIPC transport (1937)
   Mannose inositol phosphorylceramide ceramide 1 24C yeast specific C5400H10500N100O1600P100 [Golgi apparatus] <=> Mannose inositol phosphorylceramide ceramide 1 24C yeast specific C5400H10500N100O1600P100 [endoplasmic reticulum]

32. MIPC transport (1938)
   Mannose inositol phosphorylceramide ceramide 2 24C yeast specific C5400H10500N100O1700P100 [Golgi apparatus] <=> Mannose inositol phosphorylceramide ceramide 2 24C yeast specific C5400H10500N100O1700P100 [endoplasmic reticulum]

33. MIPC transport (1939)
   mannosylinositol phosphorylceramide B' (C24) [Golgi apparatus] <=> mannosylinositol phosphorylceramide B' (C24) [endoplasmic reticulum]

34. MIPC transport (1940)
   Mannose inositol phosphorylceramide ceramide 3 24C yeast specific C5400H10500N100O1800P100 [Golgi apparatus] <=> Mannose inositol phosphorylceramide ceramide 3 24C yeast specific C5400H10500N100O1800P100 [endoplasmic reticulum]

35. MIPC transport (1941)
   mannosylinositol phosphorylceramide D (C24) [Golgi apparatus] <=> mannosylinositol phosphorylceramide D (C24) [endoplasmic reticulum]

36. MIPC transport (1942)
   Mannose inositol phosphorylceramide ceramide 1 26C yeast specific C5600H10900N100O1600P100 [Golgi apparatus] <=> Mannose inositol phosphorylceramide ceramide 1 26C yeast specific C5600H10900N100O1600P100 [endoplasmic reticulum]

37. MIPC transport (1943)
   Mannose inositol phosphorylceramide ceramide 2 26C yeast specific C5600H10900N100O1700P100 [Golgi apparatus] <=> Mannose inositol phosphorylceramide ceramide 2 26C yeast specific C5600H10900N100O1700P100 [endoplasmic reticulum]

38. MIPC transport (1944)
   mannosylinositol phosphorylceramide B' (C26) [Golgi apparatus] <=> mannosylinositol phosphorylceramide B' (C26) [endoplasmic reticulum]

39. MIPC transport (1945)
   Mannose inositol phosphorylceramide ceramide 3 26C C5600H10900N100O1800P100 [Golgi apparatus] <=> Mannose inositol phosphorylceramide ceramide 3 26C C5600H10900N100O1800P100 [endoplasmic reticulum]

40. MIPC transport (1946)
   mannosylinositol phosphorylceramide D (C26) [Golgi apparatus] <=> mannosylinositol phosphorylceramide D (C26) [endoplasmic reticulum]